One subsystem of Lactobacillus johnsonii strain 770_LJOH (Tjmoutinho/Lactobacillus), a genome-scale metabolic model of Lactobacillus johnsonii: 42 reactions and 29 genes.
The model file names no subsystems; reactions are grouped by the subsystem or pathway that their identifiers have in BiGG, VMH, KEGG or MetaCyc, so a group may be only a fragment of its pathway.

1. ATP phosphohydrolase (protein-secreting), EC 3.6.1.15, 3.6.1.3, 3.6.1.5
   H2O + ATP -> ADP + Phosphate + H+  (cytosol)
   Genes: 33959_._145_._peg_._1284

2. guanosine-3',5'-bis(diphosphate) 3'-diphosphohydrolase, EC 3.1.7.2
   H2O + Guanosine 3',5'-bis(diphosphate) -> PPi + GDP  (cytosol)
   Genes: 33959_._145_._peg_._809

3. ATP:AMP phosphotransferase, EC 2.7.4.3
   ATP + AMP + H+ <-> 2 ADP  (cytosol)
   Genes: 33959_._145_._peg_._692

4. 2'-Deoxyguanosine 5'-triphosphate:oxydized-thioredoxin 2'-oxidoreductase, EC 1.17.4.2
   GTP + trdrd -> H2O + dGTP + trdox  (cytosol)
   Genes: 33959_._145_._peg_._1145

5. Adenosine 5'-monophosphate phosphohydrolase, EC 3.1.3.5
   H2O + AMP -> Phosphate + Adenosine  (cytosol)
   Genes: 33959_._145_._peg_._1583

6. Adenosine ribohydrolase, EC 3.2.2.1, 3.2.2.7, 3.2.2.8
   H2O + Adenosine <-> D-Ribose + Adenine  (cytosol)
   Genes: 33959_._145_._peg_._796

7. Xanthosine ribohydrolase, EC 3.2.2.1, 3.2.2.8
   H2O + Xanthosine <-> D-Ribose + XAN  (cytosol)
   Genes: 33959_._145_._peg_._796

8. Inosine ribohydrolase, EC 3.2.2.1, 3.2.2.2, 3.2.2.8
   H2O + Inosine <-> D-Ribose + HYXN  (cytosol)
   Genes: 33959_._145_._peg_._796

9. Guanosine ribohydrolase, EC 3.2.2.1, 3.2.2.8
   H2O + Guanosine <-> D-Ribose + Guanine  (cytosol)
   Genes: 33959_._145_._peg_._796

10. GMP:diphosphate 5-phospho-alpha-D-ribosyltransferase, EC 2.4.2.22, 2.4.2.7, 2.4.2.8
   PRPP + Guanine -> PPi + H+ + GMP  (cytosol)
   Genes: 33959_._145_._peg_._368 or 33959_._145_._peg_._971

11. inosine-5'-phosphate:NADP+ oxidoreductase (aminating), EC 1.6.6.8, 1.7.1.7
   NADPH + 2 H+ + GMP -> NADP + NH3 + IMP  (cytosol)
   Genes: 33959_._145_._peg_._614

12. IMP:L-aspartate ligase (GDP-forming), EC 6.3.4.4
   GTP + L-Aspartate + IMP -> Phosphate + GDP + 2 H+ + Adenylosuccinate  (cytosol)
   Genes: 33959_._145_._peg_._613

13. N6-(1,2-dicarboxyethyl)AMP AMP-lyase (fumarate-forming), EC 4.3.2.2
   Adenylosuccinate <-> AMP + Fumarate  (cytosol)
   Genes: 33959_._145_._peg_._612 or 33959_._145_._peg_._612

14. 1-(5'-Phosphoribosyl)-5-amino-4-(N-succinocarboxamide)-imidazole AMP-lyase, EC 4.3.2.2
   SAICAR <-> H+ + Fumarate + AICAR  (cytosol)
   Genes: 33959_._145_._peg_._612 or 33959_._145_._peg_._612

15. Inosine 5'-monophosphate phosphohydrolase, EC 3.1.3.5, 3.1.3.99
   H2O + IMP -> Phosphate + Inosine  (cytosol)
   Genes: 33959_._145_._peg_._1583

16. IMP:NAD+ oxidoreductase, EC 1.1.1.205
   H2O + NAD + IMP <-> NADH + H+ + XMP  (cytosol)
   Genes: 33959_._145_._peg_._148

17. Xanthosine 5'-phosphate phosphohydrolase, EC 3.1.3.5
   H2O + XMP -> Phosphate + Xanthosine  (cytosol)
   Genes: 33959_._145_._peg_._1583

18. Xanthosine-5'-phosphate:L-glutamine amido-ligase (AMP-forming), EC 6.3.5.2
   H2O + ATP + L-Glutamine + XMP -> PPi + AMP + L-Glutamate + 3 H+ + GMP  (cytosol)

19. Guanosine 5'-monophosphate phosphohydrolase, EC 3.1.3.5
   H2O + GMP -> Phosphate + Guanosine  (cytosol)
   Genes: 33959_._145_._peg_._1583

20. ATP:GMP phosphotransferase, EC 2.7.4.8
   ATP + H+ + GMP <-> ADP + GDP  (cytosol)
   Genes: 33959_._145_._peg_._906 or 33959_._145_._peg_._906

21. Guanine aminohydrolase, EC 3.5.4.3
   H2O + H+ + Guanine -> NH3 + XAN  (cytosol)
   Genes: 33959_._145_._peg_._222

22. XMP:pyrophosphate phosphoribosyltransferase, EC 2.4.2.22, 2.4.2.8
   PRPP + XAN -> PPi + H+ + XMP  (cytosol)
   Genes: (33959_._145_._peg_._368 or 33959_._145_._peg_._971) or 33959_._145_._peg_._1056

23. IMP:diphosphate phospho-D-ribosyltransferase, EC 2.4.2.8
   PRPP + HYXN -> PPi + H+ + IMP  (cytosol)
   Genes: 33959_._145_._peg_._368 or 33959_._145_._peg_._971

24. AMP:diphosphate phospho-D-ribosyltransferase, EC 2.4.2.7, 2.4.2.8
   PRPP + Adenine -> PPi + AMP + H+  (cytosol)
   Genes: 33959_._145_._peg_._837

25. ATP:adenosine 5'-phosphotransferase, EC 2.7.1.20, 2.7.1.74
   ATP + Adenosine <-> ADP + AMP + H+  (cytosol)
   Genes: 33959_._145_._peg_._209

26. Adenosine aminohydrolase, EC 3.5.4.4
   H2O + H+ + Adenosine -> NH3 + Inosine  (cytosol)
   Genes: 33959_._145_._peg_._222

27. ADPribose ribophosphohydrolase, EC 3.6.1.-, 3.6.1.13, 3.6.1.21
   H2O + ADPribose -> AMP + 2 H+ + ribose-5-phosphate  (cytosol)
   Genes: 33959_._145_._peg_._1455 or 33959_._145_._peg_._1713

28. 2'-Deoxyadenosine 5'-diphosphate:oxidized-thioredoxin 2'-oxidoreductase, EC 1.17.4.1
   ADP + trdrd -> H2O + dADP + trdox  (cytosol)
   Genes: (33959_._145_._peg_._1257 or 33959_._145_._peg_._1309) and 33959_._145_._peg_._1256 and 33959_._145_._peg_._1258

29. ATP:dAMP phosphotransferase, EC 2.7.4.11, 2.7.4.3
   ATP + H+ + dAMP <-> ADP + dADP  (cytosol)
   Genes: 33959_._145_._peg_._692

30. ATP:GTP 3'-diphosphotransferase, EC 2.7.6.5
   ATP + GTP <-> AMP + 2 H+ + Guanosine 5'-triphosphate,3'-diphosphate  (cytosol)
   Genes: 33959_._145_._peg_._809 or (33959_._145_._peg_._274 or 33959_._145_._peg_._953)

31. 2',3'-Cyclic AMP 3'-nucleotidohydrolase, EC 3.1.4.16
   H2O + 2',3'-Cyclic AMP -> H+ + 3'-AMP  (cytosol)
   Genes: 33959_._145_._peg_._788

32. 2',3'-Cyclic GMP 3'-nucleotidohydrolase, EC 3.1.4.16
   H2O + 2',3'-Cyclic GMP -> H+ + Gp  (cytosol)
   Genes: 33959_._145_._peg_._788

33. 2'-Deoxyguanosine 5'-diphosphate:oxidized-thioredoxin 2'-oxidoreductase, EC 1.17.4.1
   GDP + trdrd -> H2O + dGDP + trdox  (cytosol)
   Genes: (33959_._145_._peg_._1257 or 33959_._145_._peg_._1309) and 33959_._145_._peg_._1256 and 33959_._145_._peg_._1258

34. ATP:(d)GMP phosphotransferase, EC 2.7.4.12, 2.7.4.8
   ATP + H+ + dGMP <-> ADP + dGDP  (cytosol)
   Genes: 33959_._145_._peg_._906 or 33959_._145_._peg_._906

35. 5-Hydroxyisourate amidohydrolase, EC 3.5.2.17
   H2O + 5-Hydroxyisourate -> H+ + 5-Hydroxy-2-oxo-4-ureido-2,5-dihydro-1H-imidazole-5-carboxylate  (cytosol)
   Genes: 33959_._145_._peg_._1561

36. rxn04457
   5-Hydroxy-2-oxo-4-ureido-2,5-dihydro-1H-imidazole-5-carboxylate -> CO2 + (R)-Allantoin  (cytosol)

37. 2'-Deoxyadenosine 5'-triphosphate:oxydized-thioredoxin 2'-oxidoreductase, EC 1.17.4.2
   ATP + trdrd -> H2O + dATP + trdox  (cytosol)
   Genes: 33959_._145_._peg_._1145

38. 2'-Deoxyguanosine 5'-monophosphate phosphohydrolase, EC 3.1.3.5
   H2O + dGMP -> Phosphate + Deoxyguanosine  (cytosol)
   Genes: 33959_._145_._peg_._1583

39. ATP:deoxyguanosine 5'-phosphotransferase, EC 2.7.1.113
   ATP + Deoxyguanosine <-> ADP + H+ + dGMP  (cytosol)
   Genes: ((33959_._145_._peg_._73 or 33959_._145_._peg_._74) and (33959_._145_._peg_._73 or 33959_._145_._peg_._74)) or (33959_._145_._peg_._73 or 33959_._145_._peg_._74)

40. ATP:deoxyadenosine 5'-phosphotransferase, EC 2.7.1.76
   ATP + Deoxyadenosine <-> ADP + H+ + dAMP  (cytosol)
   Genes: (33959_._145_._peg_._73 or 33959_._145_._peg_._74) and (33959_._145_._peg_._73 or 33959_._145_._peg_._74)

41. 2'-Deoxyadenosine 5'-monophosphate phosphohydrolase, EC 3.1.3.5
   H2O + dAMP -> Phosphate + Deoxyadenosine  (cytosol)
   Genes: 33959_._145_._peg_._1583

42. Deoxyadenosine aminohydrolase, EC 3.5.4.4
   H2O + H+ + Deoxyadenosine -> NH3 + Deoxyinosine  (cytosol)
   Genes: 33959_._145_._peg_._222

Subsystem: Purine metabolism